Nicotinate and nicotinamide metabolism in Mesorhizobium sp. LSHC440B00
Subsystem of 1287308.0 (lanl/friendlyNets), a genome-scale metabolic model of Mesorhizobium sp. LSHC440B00. It holds 17 reactions and 22 genes.
The model file names no subsystems; reactions are grouped by the subsystem or pathway that their identifiers have in BiGG, VMH, KEGG or MetaCyc, so a group may be only a fragment of its pathway.

- H2O + NAD -> AMP + 2 H+ + Nicotinamide ribonucleotide in the cytosol. NAD+ phosphohydrolase (EC 3.6.1.22, 3.6.1.9), encoded by ESX28442.1.
- Nicotinamide ribonucleotide + H2O -> N-Ribosylnicotinamide + Phosphate in the cytosol. Nicotinamide ribonucleotide phosphohydrolase (EC 3.1.3.5), encoded by ESX31982.1 or ESX29859.1.
- Phosphate + N-Ribosylnicotinamide <-> H+ + Nicotinamide + Ribose 1-phosphate in the cytosol. N-Ribosylnicotinamide:orthophosphate ribosyltransferase (EC 2.4.2.1), encoded by ESX31324.1 or ESX31867.1.
- Nicotinamide + H2O -> Niacin + NH3 in the cytosol. Nicotinamide amidohydrolase (EC 3.5.1.19, 3.5.1.4), encoded by ESX30445.1.
- H2O + ATP + PRPP + Niacin -> ADP + Phosphate + PPi + H+ + Nicotinate ribonucleotide in the cytosol. nicotinic acid mononucleotide pyrophosphorylase (EC 2.4.2.11, 6.3.4.21), encoded by ESX30437.1.
- Nicotinate ribonucleotide + H2O -> Nicotinate D-ribonucleoside + Phosphate in the cytosol. Nicotinate D-ribonucleotide phosphohydrolase (EC 3.1.3.5), encoded by ESX31982.1 or ESX29859.1 or ESX25926.1 or ESX23393.1.
- Phosphate + Nicotinate D-ribonucleoside <-> H+ + Niacin + Ribose 1-phosphate in the cytosol. Nicotinate D-ribonucleoside:orthophosphate ribosyltransferase (EC 2.4.2.1), encoded by ESX31324.1 or ESX31867.1.
- PPi + Nicotinate ribonucleotide <-> PRPP + Niacin in the cytosol. Nicotinate D-ribonucleotide:diphosphate phosphoribosyltransferase (EC 2.4.2.11), encoded by ESX30437.1.
- H+ + PRPP + Quinolinate -> CO2 + PPi + Nicotinate ribonucleotide in the cytosol. Nicotinate-nucleotide:pyrophosphate phosphoribosyltransferase (carboxylating) (EC 2.4.2.19), encoded by ESX29421.1.
- H2O + Nicotinamide ribonucleotide <-> NH3 + Nicotinate ribonucleotide in the cytosol. Nicotinamide-D-ribonucleotide amidohydrolase (EC 3.5.1.42), encoded by ESX26469.1.
- ATP + Nicotinate ribonucleotide <-> Deamido-NAD + PPi in the cytosol. ATP:nicotinamide-nucleotide adenylyltransferase (EC 2.7.7.1, 2.7.7.18), encoded by ESX27949.1.
- ATP + NH3 + Deamido-NAD -> NAD + PPi + AMP + 2 H+ in the cytosol. deamido-NAD+:ammonia ligase (AMP-forming) (EC 6.3.1.5, 6.3.5.1), encoded by ESX32363.1 or ESX26300.1 or ESX32086.1.
- ATP + Nicotinamide ribonucleotide -> NAD + PPi in the cytosol. ATP:nicotinamide-nucleotide adenylyltransferase (EC 2.7.7.1, 2.7.7.18), encoded by ESX27949.1.
- NAD + NADPH <-> NADH + NADP in the cytosol. NADPH:NAD+ oxidoreductase (B-specific) (EC 1.6.1.1, 1.6.1.2, 1.6.1.3), encoded by ESX30488.1 or ESX24550.1 or ESX30490.1 or ESX30489.1.
- ATP + NAD -> NADP + ADP + H+ in the cytosol. ATP:NAD+ 2'-phosphotransferase (EC 2.7.1.23), encoded by ESX26376.1.
- O2 + L-Aspartate -> H2O2 + H+ + Iminoaspartate in the cytosol. L-aspartate:oxygen oxidoreductase (EC 1.4.3.16), encoded by ESX29420.1.
- Iminoaspartate + Glycerone-phosphate -> Quinolinate + 2 H2O + Phosphate in the cytosol. glycerone phosphate:iminosuccinate alkyltransferase (cyclizing) (EC 2.5.1.72), encoded by ESX29419.1.

Genes: ESX29419.1, ESX31982.1, ESX29859.1, ESX25926.1, ESX23393.1, ESX26469.1, ESX29421.1, ESX30445.1, ESX27949.1, ESX31324.1, ESX31867.1, ESX30437.1, ESX28442.1, ESX30488.1, ESX24550.1, ESX30490.1, ESX30489.1, ESX26376.1, ESX29420.1, ESX32363.1, ESX26300.1, ESX32086.1